# Mycolic acid biosynthesis - Brucella canis HSK A52141
KEGG pathway bsk00074
Organism: Brucella canis HSK A52141 (Prokaryotes > Bacteria > Alphaproteobacteria > Brucella)
Genes are placed on KEGG's reference pathway by orthology. The organism may not use every step.
Class: Metabolism > Lipid metabolism

Reactions:
* Malonyl-CoA + Acyl-carrier protein => Malonyl-[acyl-carrier protein]. Malonyl-CoA + Acyl-carrier protein <=> CoA + Malonyl-[acyl-carrier protein] (R01626, EC 2.3.1.39). Catalysed by [acyl-carrier-protein] S-malonyltransferase: BCA52141_I0958.
* Apo-[acyl-carrier protein] => Acyl-carrier protein. CoA + Apo-[acyl-carrier protein] <=> Adenosine 3',5'-bisphosphate + Acyl-carrier protein (R01625, EC 2.7.8.7). Catalysed by holo-[acyl-carrier protein] synthase: BCA52141_I0665; enterobactin synthetase component D / holo-[acyl-carrier protein] synthase: BCA52141_II1222.

Other genes on the map:
* BCA52141_I0954: Acyl carrier protein [K02078]
